One subsystem of Path2Models BMID000000141805, a genome-scale metabolic model of Streptococcus agalactiae serotype V (strain ATCC BAA-611 / 2603 V/R): 8 reactions and 8 genes.
The model assigns no subsystems; reactions are grouped by the KEGG pathway of their KEGG reaction, so a group may be only a fragment of its pathway. Arrows are two-way because the pipeline did not curate directions.

reaction | equation | compartment | EC | gene rule | PMID
L-Glutamate:ammonia ligase (ADP-forming) | H(+) + L-glutamine zwitterion + ADP + phosphate <-> NH4(+) + ATP + L-glutamate | intracellular | 6.3.1.2 | SAG1763 or MetaCyc_GHVY_1859_MONOMER | -
L-Glutamate:NADP+ oxidoreductase (deaminating) | H2O + NADP(+) + L-glutamate <-> H(+) + NH4(+) + 2-oxoglutarate + NADPH | intracellular | 1.4.1.13, 1.4.1.2, 1.4.1.3, 1.4.1.4 | SAG1335 or MetaCyc_GHVY_1429_MONOMER | -
L-glutamate:NAD+ oxidoreductase (deaminating) | H2O + NAD(+) + L-glutamate <-> H(+) + NADH(2-) + NH4(+) + 2-oxoglutarate | intracellular | 1.4.1.2, 1.4.1.3, 1.4.1.4 | SAG1335 or MetaCyc_GHVY_1429_MONOMER | -
L-glutamate:NAD+ oxidoreductase (transaminating) | H(+) + NADH(2-) + 2-oxoglutarate + L-glutamine zwitterion <-> NAD(+) + 2 L-glutamate | intracellular | 1.4.1.14 | SAG1335 | -
L-Glutamate:NADP+ oxidoreductase (transaminating) | H(+) + 2-oxoglutarate + L-glutamine zwitterion + NADPH <-> NADP(+) + 2 L-glutamate | intracellular | 1.4.1.13 | SAG1335 | -
Carbon-dioxide:ammonia ligase (ADP-forming,carbamate-phosphorylating) | 3 H(+) + carbamoyl phosphate(2-) + 2 ADP + phosphate <-> CO(2) + NH4(+) + H2O + 2 ATP | intracellular | 6.3.4.16 | SAG2125 or SAG2167 or MetaCyc_GHVY_1458_MONOMER | -
carbonate hydro-lyase (carbon-dioxide-forming) | H(+) + bicarbonate <-> CO(2) + H2O | intracellular | 1.6.5.4, 4.2.1.1 | SAG0111 | -
ATP:carbamate phosphotransferase | ATP + carbamate <-> carbamoyl phosphate(2-) + ADP | intracellular | 2.7.2.2, 6.3.4.16 | SAG2125 or SAG2167 | -

Genes: SAG1335, MetaCyc_GHVY_1429_MONOMER, SAG1763, MetaCyc_GHVY_1859_MONOMER, SAG0111, SAG2125, SAG2167, MetaCyc_GHVY_1458_MONOMER

Subsystem: Nitrogen metabolism